Pathway: Biosynthesis of nucleotide sugars - Chlamydia trachomatis F/SotonF3
KEGG pathway ctrf01250
Organism: Chlamydia trachomatis F/SotonF3 (Prokaryotes > Bacteria > Chlamydiota > Chlamydia)
Derived from the reference map by orthology, which does not show that the pathway is active here.
Only part of this genome's gene assignments is listed here.
Class: Pathway map

UDP-MurNAc biosynthesis, Fru-6P => UDP-MurNAc (module M00995, complete in this genome):
1. D-Fructose 6-phosphate => D-Glucosamine 6-phosphate. L-Glutamine + D-Fructose 6-phosphate <=> L-Glutamate + D-Glucosamine 6-phosphate (R00768, EC 2.6.1.16). Catalysed by glutamine---fructose-6-phosphate transaminase (isomerizing): SOTONF3_00872.
2. D-Glucosamine 6-phosphate => alpha-D-Glucosamine 1-phosphate. alpha-D-Glucosamine 1-phosphate <=> D-Glucosamine 6-phosphate (R02060, EC 5.4.2.10). Catalysed by phosphoglucosamine mutase: SOTONF3_00871.
3. alpha-D-Glucosamine 1-phosphate => N-Acetyl-alpha-D-glucosamine 1-phosphate. Acetyl-CoA + alpha-D-Glucosamine 1-phosphate <=> CoA + N-Acetyl-alpha-D-glucosamine 1-phosphate (R05332, EC 2.3.1.157). Catalysed by bifunctional UDP-N-acetylglucosamine pyrophosphorylase / glucosamine-1-phosphate N-acetyltransferase: SOTONF3_00664.
4. N-Acetyl-alpha-D-glucosamine 1-phosphate => UDP-N-acetyl-alpha-D-glucosamine. UTP + N-Acetyl-alpha-D-glucosamine 1-phosphate <=> Diphosphate + UDP-N-acetyl-alpha-D-glucosamine (R00416, EC 2.7.7.23). Catalysed by UDP-N-acetylglucosamine/UDP-N-acetylgalactosamine diphosphorylase: SOTONF3_00760; bifunctional UDP-N-acetylglucosamine pyrophosphorylase / glucosamine-1-phosphate N-acetyltransferase: SOTONF3_00664.
5. UDP-N-acetyl-alpha-D-glucosamine => UDP-N-acetyl-3-(1-carboxyvinyl)-D-glucosamine. Phosphoenolpyruvate + UDP-N-acetyl-alpha-D-glucosamine <=> UDP-N-acetyl-3-(1-carboxyvinyl)-D-glucosamine + Orthophosphate (R00660, EC 2.5.1.7). Catalysed by UDP-N-acetylglucosamine 1-carboxyvinyltransferase: SOTONF3_00480.
6. UDP-N-acetyl-3-(1-carboxyvinyl)-D-glucosamine => UDP-N-acetylmuramate. UDP-N-acetylmuramate + NAD+ <=> UDP-N-acetyl-3-(1-carboxyvinyl)-D-glucosamine + NADH + H+ (R03191, EC 1.3.1.98). Catalysed by UDP-N-acetylmuramate dehydrogenase: SOTONF3_00888. Alternatively: UDP-N-acetylmuramate + NADP+ <=> UDP-N-acetyl-3-(1-carboxyvinyl)-D-glucosamine + NADPH + H+ (R03192, EC 1.3.1.98). Catalysed by UDP-N-acetylmuramate dehydrogenase: SOTONF3_00888.

CMP-KDO biosynthesis, ribulose-5P => CMP-KDO (module M00063, partly present):
1. D-Ribulose 5-phosphate => D-Arabinose 5-phosphate. D-Arabinose 5-phosphate <=> D-Ribulose 5-phosphate (R01530, EC 5.3.1.13). Catalysed by arabinose-5-phosphate isomerase: SOTONF3_00419.
2. D-Arabinose 5-phosphate => 3-Deoxy-D-manno-octulosonate 8-phosphate. 3-Deoxy-D-manno-octulosonate 8-phosphate + Orthophosphate <=> Phosphoenolpyruvate + D-Arabinose 5-phosphate + H2O (R03254, EC 2.5.1.55). Catalysed by 2-dehydro-3-deoxyphosphooctonate aldolase (KDO 8-P synthase): SOTONF3_00693.
3. 3-Deoxy-D-manno-octulosonate 8-phosphate => 3-Deoxy-D-manno-octulosonate. Reaction R03350.
4. 3-Deoxy-D-manno-octulosonate => CMP-3-deoxy-D-manno-octulosonate. CTP + 3-Deoxy-D-manno-octulosonate <=> Diphosphate + CMP-3-deoxy-D-manno-octulosonate (R03351, EC 2.7.7.38). Catalysed by 3-deoxy-manno-octulosonate cytidylyltransferase (CMP-KDO synthetase): SOTONF3_00187.

Further reactions:
  D-Mannose 6-phosphate <=> D-Mannose 1-phosphate (R01818, EC 5.4.2.8). Catalysed by phosphomannomutase: SOTONF3_00304.
  N-Acetyl-alpha-D-galactosamine 1-phosphate => UDP-N-acetyl-D-galactosamine. UTP + N-Acetyl-alpha-D-galactosamine 1-phosphate <=> Diphosphate + UDP-N-acetyl-D-galactosamine (R10183, EC 2.7.7.83). Catalysed by UDP-N-acetylglucosamine/UDP-N-acetylgalactosamine diphosphorylase: SOTONF3_00760.
  D-Glucose 1-phosphate => ADP-glucose. ATP + D-Glucose 1-phosphate <=> Diphosphate + ADP-glucose (R00948, EC 2.7.7.27). Catalysed by glucose-1-phosphate adenylyltransferase: SOTONF3_00518.
  alpha-D-Glucose 6-phosphate <=> D-Fructose 6-phosphate (R13199, EC 5.3.1.9). Catalysed by glucose-6-phosphate isomerase: SOTONF3_00397.

Modules complete in this genome:
  UDP-GlcNAc biosynthesis, prokaryotes, Fru-6P => UDP-GlcNAc (M00909)
  UDP-MurNAc biosynthesis, Fru-6P => UDP-MurNAc (M00995)
